Glycerophospholipid metabolism in Ehrlichia chaffeensis str. Jax
Subsystem of 1249652.3 (emmamglass/Bacterial_Pathogens_GENRE_Database), a genome-scale metabolic model of Ehrlichia chaffeensis str. Jax. It holds 9 reactions and 9 genes.
The model file names no subsystems; reactions are grouped by the subsystem or pathway that their identifiers have in BiGG, VMH, KEGG or MetaCyc, so a group may be only a fragment of its pathway.
Identifiers like ech:ECH_0340 are KEGG genes, often of other species, which seem to stand in for this genome's matching genes.

1. 1.1.1.8-RXN (rxn37873_c), EC 1.1.1.94
   Glycerol-3-phosphate + NAD <-> NADH + H+ + Glycerone-phosphate  (cytosol)
   Genes: ech:ECH_0340

2. Glycerol-3-Phosphate Dehydrogenase (Nad(P)+)-(Nadp) (rxn31786_c), EC 1.1.1.94
   NADP + Glycerol-3-phosphate <-> NADPH + H+ + Glycerone-phosphate  (cytosol)
   Genes: ech:ECH_0340

3. Sn-Glycerol-1-Phosphate:Nad 2-Oxidoreductase (rxn15545_c), EC 1.1.1.261
   DL-Glyceryl 1-phosphate + NAD <-> NADH + H+ + Glycerone-phosphate  (cytosol)
   Genes: ech:ECH_1084

4. Sn-Glycerol-1-Phosphate:Nadp 2-Oxidoreductase (rxn15546_c), EC 1.1.1.261
   NADP + DL-Glyceryl 1-phosphate <-> NADPH + H+ + Glycerone-phosphate  (cytosol)
   Genes: ech:ECH_1084

5. Phosphatidylglycerophosphate phosphohydrolase (rxn06080_c), EC 3.1.3.27
   Phosphatidylglycerophosphate + H2O <-> Phosphatidylglycerol + Phosphate  (cytosol)
   Genes: bpsi:IX83_03475 or echj:ECHJAX_0245

6. Cdp-Diacylglycerol:Phosphatidylglycerol 3-Phosphatidyltransferase (rxn06081_c), EC 2.7.8.-
   CDP-diacylglycerol + Phosphatidylglycerol <-> Cardiolipin + CMP + H+  (cytosol)
   Genes: echa:ECHHL_0098

7. Phsophatidyl-L-serine carboxy-lyase (rxn06090_c), EC 4.1.1.65
   H+ + ps_BS <-> Phosphatidylethanolamine + CO2  (cytosol)
   Genes: laj:A0128_11655 or lbj:LBJ_1632 or echj:ECHJAX_0364

8. CTP:phosphatidate cytidyltransferase (rxn06043_c), EC 2.7.7.41
   CTP + 1,2-diacyl-sn-glycerol 3-phosphate <-> PPi + CDP-diacylglycerol  (cytosol)
   Genes: echa:ECHHL_0224

9. 2,3-bis-(O-phytanyl)-sn-glycerol 1-phosphate:acceptor oxidoreductase (rxn40163_c), EC 1.3.99.34
   A + (2S)-2,3-bis{[(3R,7R,11R)-3,7,11,15-tetramethylhexadecyl]oxy}propyl phosphate <-> 2,3-Bis-O-(geranylgeranyl)glycerol 1-phosphate + AH2  (cytosol)